Glycerophospholipid metabolism in an organism or community that the file does not name
Subsystem of CL_bin_27_pep (JianfengLiu1/Biohydrogen_GEMs_iMeta), a genome-scale metabolic model of an organism or community that the file does not name. It holds 51 reactions and 5 genes.
The model file names no subsystems; reactions are grouped by the subsystem or pathway that their identifiers have in BiGG, VMH, KEGG or MetaCyc, so a group may be only a fragment of its pathway.

1. 2 acyl acyl carrier protein glycerophospho glycerol acyltransferase  n C160 (2AACLPPEAT161)
   2-Acyl-sn-glycero-3-phosphoethanolamine (n-C16:1) + Cis-hexadec-9-enoyl-[acyl-carrier protein] (n-C16:1) -> Acyl carrier protein + Phosphatidylethanolamine (dihexadec-9enoyl, n-C16:1)  (cytosol)

2. 2-acyl-glycerophospho-ethanolamine acyltransferase (n-C12:0) (2AGPEAT120)
   2-Acyl-sn-glycero-3-phosphoethanolamine (n-C12:0) + ATP + Dodecanoate (n-C12:0) -> AMP + Phosphatidylethanolamine (didodecanoyl, n-C12:0) + Diphosphate  (cytosol)
   Genes: CL_bin_27_GM000101 or CL_bin_27_GM000660
   MetaNetX MNXR94757

3. 2-acyl-glycerophospho-ethanolamine acyltransferase (n-C14:0) (2AGPEAT140)
   2-Acyl-sn-glycero-3-phosphoethanolamine (n-C14:0) + ATP + Tetradecanoate (n-C14:0) -> AMP + Phosphatidylethanolamine (ditetradecanoyl, n-C14:0) + Diphosphate  (cytosol)
   Genes: CL_bin_27_GM000101 or CL_bin_27_GM000660
   MetaNetX MNXR94758

4. 2-acyl-glycerophospho-ethanolamine acyltransferase (n-C14:1) (2AGPEAT141)
   2-Acyl-sn-glycero-3-phosphoethanolamine (n-C14:1) + ATP + Tetradecenoate (n-C14:1) -> AMP + Phosphatidylethanolamine (ditetradec-7-enoyl, n-C14:1) + Diphosphate  (cytosol)
   Genes: CL_bin_27_GM000101 or CL_bin_27_GM000660
   MetaNetX MNXR94759

5. 2-acyl-glycerophospho-ethanolamine acyltransferase (n-C16:0) (2AGPEAT160), EC 2.3.1.40
   2-Acyl-sn-glycero-3-phosphoethanolamine (n-C16:0) + ATP + Hexadecanoate (n-C16:0) -> AMP + Phosphatidylethanolamine (dihexadecanoyl, n-C16:0) + Diphosphate  (cytosol)
   Genes: CL_bin_27_GM000101 or CL_bin_27_GM000660
   MetaNetX MNXR94760

6. 2-acyl-glycerophospho-ethanolamine acyltransferase (n-C16:1) (2AGPEAT161)
   2-Acyl-sn-glycero-3-phosphoethanolamine (n-C16:1) + ATP + Hexadecenoate (n-C16:1) -> AMP + Phosphatidylethanolamine (dihexadec-9enoyl, n-C16:1) + Diphosphate  (cytosol)
   Genes: CL_bin_27_GM000101 or CL_bin_27_GM000660
   MetaNetX MNXR94761

7. 2-acyl-glycerophospho-ethanolamine acyltransferase (n-C18:0) (2AGPEAT180), EC 2.3.1.40
   2-Acyl-sn-glycero-3-phosphoethanolamine (n-C18:0) + ATP + Octadecanoate (n-C18:0) -> AMP + Phosphatidylethanolamine (dioctadecanoyl, n-C18:0) + Diphosphate  (cytosol)
   Genes: CL_bin_27_GM000101 or CL_bin_27_GM000660
   MetaNetX MNXR94762

8. 2-acyl-glycerophospho-ethanolamine acyltransferase (n-C18:1) (2AGPEAT181)
   2-Acyl-sn-glycero-3-phosphoethanolamine (n-C18:1) + ATP + Octadecenoate (n-C18:1) -> AMP + Phosphatidylethanolamine (dioctadec-11-enoyl, n-C18:1) + Diphosphate  (cytosol)
   Genes: CL_bin_27_GM000101 or CL_bin_27_GM000660
   MetaNetX MNXR94763

9. 2-acyl-glycerophospho-glycerol acyltransferase (n-C12:0) (2AGPGAT120)
   2-Acyl-sn-glycero-3-phosphoglycerol (n-C12:0) + ATP + Dodecanoate (n-C12:0) -> AMP + Phosphatidylglycerol (didodecanoyl, n-C12:0) + Diphosphate  (cytosol)
   Genes: CL_bin_27_GM000101 or CL_bin_27_GM000660
   MetaNetX MNXR94771

10. 2-acyl-glycerophospho-glycerol acyltransferase (n-C14:0) (2AGPGAT140)
   2-Acyl-sn-glycero-3-phosphoglycerol (n-C14:0) + ATP + Tetradecanoate (n-C14:0) -> AMP + Phosphatidylglycerol (ditetradecanoyl, n-C14:0) + Diphosphate  (cytosol)
   Genes: CL_bin_27_GM000101 or CL_bin_27_GM000660
   MetaNetX MNXR94772

11. 2-acyl-glycerophospho-glycerol acyltransferase (n-C14:1) (2AGPGAT141)
   2-Acyl-sn-glycero-3-phosphoglycerol (n-C14:1) + ATP + Tetradecenoate (n-C14:1) -> AMP + Phosphatidylglycerol (ditetradec-7-enoyl, n-C14:1) + Diphosphate  (cytosol)
   Genes: CL_bin_27_GM000101 or CL_bin_27_GM000660
   MetaNetX MNXR94773

12. 2-acyl-glycerophospho-glycerol acyltransferase (n-C16:0) (2AGPGAT160)
   2-Acyl-sn-glycero-3-phosphoglycerol (n-C16:0) + ATP + Hexadecanoate (n-C16:0) -> AMP + Phosphatidylglycerol (dihexadecanoyl, n-C16:0) + Diphosphate  (cytosol)
   Genes: CL_bin_27_GM000101 or CL_bin_27_GM000660
   MetaNetX MNXR94774

13. Cardiolipin synthase (n-C16:0) (CLPNS160)
   2 Phosphatidylglycerol (dihexadecanoyl, n-C16:0) <-> Cardiolipin (tetrahexadecanoyl, n-C16:0) + Glycerol  (cytosol)
   Genes: CL_bin_27_GM001069
   MetaNetX MNXR96784

14. CLS
   CDP-1,2-dihexadecanoylglycerol + Phosphatidylglycerol (dihexadecanoyl, n-C16:0) <-> Cardiolipin (tetrahexadecanoyl, n-C16:0) + CMP + H+  (cytosol)

15. 2-acyl-glycerophospho-glycerol acyltransferase (n-C16:1) (2AGPGAT161)
   2-Acyl-sn-glycero-3-phosphoglycerol (n-C16:1) + ATP + Hexadecenoate (n-C16:1) -> AMP + Phosphatidylglycerol (dihexadec-9-enoyl, n-C16:1) + Diphosphate  (cytosol)
   Genes: CL_bin_27_GM000101 or CL_bin_27_GM000660
   MetaNetX MNXR94775

16. 2-acyl-glycerophospho-glycerol acyltransferase (n-C18:0) (2AGPGAT180)
   2-Acyl-sn-glycero-3-phosphoglycerol (n-C18:0) + ATP + Octadecanoate (n-C18:0) -> AMP + Phosphatidylglycerol (dioctadecanoyl, n-C18:0) + Diphosphate  (cytosol)
   Genes: CL_bin_27_GM000101 or CL_bin_27_GM000660
   MetaNetX MNXR94776

17. 2-acyl-glycerophospho-glycerol acyltransferase (n-C18:1) (2AGPGAT181)
   2-Acyl-sn-glycero-3-phosphoglycerol (n-C18:1) + ATP + Octadecenoate (n-C18:1) -> AMP + Phosphatidylglycerol (dioctadec-11-enoyl, n-C18:1) + Diphosphate  (cytosol)
   Genes: CL_bin_27_GM000101 or CL_bin_27_GM000660
   MetaNetX MNXR94777

18. Diacylglycerol kinase (n-C12:0) (DAGK120)
   1,2-Diacyl-sn-glycerol (didodecanoyl, n-C12:0) + ATP -> ADP + H+ + 1,2-didodecanoyl-sn-glycerol 3-phosphate  (cytosol)
   MetaNetX MNXR97091

19. CDP-diacylglycerol synthetase (n-C12:0) (DASYN120), EC 2.7.7.41
   CTP + H+ + 1,2-didodecanoyl-sn-glycerol 3-phosphate -> CDP-1,2-didodecanoylglycerol + Diphosphate  (cytosol)
   Genes: CL_bin_27_GM001587
   MetaNetX MNXR97154

20. CDP-Diacylglycerol pyrophostatase (n-C12:0) (CDAPPA120), EC 3.6.1.26
   CDP-1,2-didodecanoylglycerol + H2O -> CMP + 2 H+ + 1,2-didodecanoyl-sn-glycerol 3-phosphate  (cytosol)
   MetaNetX MNXR96500

21. Phosphatidylglycerol synthase (n-C12:0) (PGSA120), EC 2.7.8.5
   CDP-1,2-didodecanoylglycerol + Glycerol 3-phosphate -> CMP + H+ + Phosphatidylglycerophosphate (didodecanoyl, n-C12:0)  (cytosol)
   MetaNetX MNXR102589

22. Diacylglycerol kinase (n-C14:0) (DAGK140)
   1,2-Diacyl-sn-glycerol (ditetradecanoyl, n-C14:0) + ATP -> ADP + H+ + 1,2-ditetradecanoyl-sn-glycerol 3-phosphate  (cytosol)
   MetaNetX MNXR97092

23. CDP-diacylglycerol synthetase (n-C14:0) (DASYN140), EC 2.7.7.41
   CTP + H+ + 1,2-ditetradecanoyl-sn-glycerol 3-phosphate -> CDP-1,2-ditetradecanoylglycerol + Diphosphate  (cytosol)
   Genes: CL_bin_27_GM001587
   MetaNetX MNXR97155

24. Phosphatidylglycerol synthase (n-C14:0) (PGSA140)
   CDP-1,2-ditetradecanoylglycerol + Glycerol 3-phosphate -> CMP + H+ + Phosphatidylglycerophosphate (ditetradecanoyl, n-C14:0)  (cytosol)
   MetaNetX MNXR102590

25. Glycerol 3 phosphate dehydrogenase  NAD (G3PD1ir), EC 1.1.1.8, 1.1.1.94
   Dihydroxyacetone phosphate + H+ + NADH <-> Glycerol 3-phosphate + NAD+  (cytosol)
   Genes: CL_bin_27_GM001470
   Rhea 11092, 11093; KEGG R00842; MetaNetX MNXR99876

26. Phosphatidylglycerol synthase (n-C16:0) (PGSA160), EC 2.7.8.5
   CDP-1,2-dihexadecanoylglycerol + Glycerol 3-phosphate -> CMP + H+ + Phosphatidylglycerophosphate (dihexadecanoyl, n-C16:0)  (cytosol)
   MetaNetX MNXR102592

27. Phosphatidylglycerol phosphate phosphatase (periplasm, n-C14:0) (PGPP120pp), EC 3.1.3.27
   H2O + Phosphatidylglycerophosphate (didodecanoyl, n-C12:0) -> Phosphatidylglycerol (didodecanoyl, n-C12:0) + Phosphate  (periplasm)
   MetaNetX MNXR102560

28. Cardiolipin synthase (periplasmic, n-C12:0) (CLPNS120pp)
   2 Phosphatidylglycerol (didodecanoyl, n-C12:0) <-> Cardiolipin (tetradodecanoyl, n-C12:0) + Glycerol  (periplasm)
   MetaNetX MNXR96781

29. Cardiolipin hydrolase (periplasm, n-C12:0) (CLPNH120pp)
   Cardiolipin (tetradodecanoyl, n-C12:0) + H2O -> H+ + 1,2-didodecanoyl-sn-glycerol 3-phosphate + Phosphatidylglycerol (didodecanoyl, n-C12:0)  (periplasm)
   MetaNetX MNXR96774

30. Phosphatidate phosphatase (periplasmic, n-C12:0) (PAPA120pp)
   H2O + 1,2-didodecanoyl-sn-glycerol 3-phosphate -> 1,2-Diacyl-sn-glycerol (didodecanoyl, n-C12:0) + Phosphate  (periplasm)
   MetaNetX MNXR102347

31. Phospholipase A1 (phosphatidylglycerol, n-C12:0) (periplasm) (PLIPA1G120pp)
   H2O + Phosphatidylglycerol (didodecanoyl, n-C12:0) -> 2-Acyl-sn-glycero-3-phosphoglycerol (n-C12:0) + Dodecanoate (n-C12:0) + H+  (periplasm)
   MetaNetX MNXR102981

32. Cardiolipin synthase (periplasmic, n-C14:0) (CLPNS140pp)
   2 Phosphatidylglycerol (ditetradecanoyl, n-C14:0) <-> Cardiolipin (tetratetradecanoyl, n-C14:0) + Glycerol  (periplasm)
   MetaNetX MNXR96782

33. Cardiolipin hydrolase (periplasm, n-C14:0) (CLPNH140pp)
   Cardiolipin (tetratetradecanoyl, n-C14:0) + H2O -> H+ + 1,2-ditetradecanoyl-sn-glycerol 3-phosphate + Phosphatidylglycerol (ditetradecanoyl, n-C14:0)  (periplasm)
   MetaNetX MNXR96775

34. Phosphatidate phosphatase (periplasmic, n-C14:0) (PAPA140pp)
   H2O + 1,2-ditetradecanoyl-sn-glycerol 3-phosphate -> 1,2-Diacyl-sn-glycerol (ditetradecanoyl, n-C14:0) + Phosphate  (periplasm)
   MetaNetX MNXR102348

35. Phospholipase A1 (phosphatidylglycerol, n-C14:0) (periplasm) (PLIPA1G140pp)
   H2O + Phosphatidylglycerol (ditetradecanoyl, n-C14:0) -> 2-Acyl-sn-glycero-3-phosphoglycerol (n-C14:0) + H+ + Tetradecanoate (n-C14:0)  (periplasm)
   MetaNetX MNXR102982

36. Phosphatidylglycerol phosphate phosphatase (periplasm, n-C14:0) (PGPP140pp)
   H2O + Phosphatidylglycerophosphate (ditetradecanoyl, n-C14:0) -> Phosphatidylglycerol (ditetradecanoyl, n-C14:0) + Phosphate  (periplasm)
   MetaNetX MNXR102561

37. Phosphatidylglycerol phosphate phosphatase (periplasm, n-C16:0) (PGPP160pp), EC 3.1.3.27
   H2O + Phosphatidylglycerophosphate (dihexadecanoyl, n-C16:0) -> Phosphatidylglycerol (dihexadecanoyl, n-C16:0) + Phosphate  (periplasm)
   MetaNetX MNXR102563

38. Phospholipase A1 (phosphatidylglycerol, n-C16:0) (periplasm) (PLIPA1G160pp)
   H2O + Phosphatidylglycerol (dihexadecanoyl, n-C16:0) -> 2-Acyl-sn-glycero-3-phosphoglycerol (n-C16:0) + H+ + Hexadecanoate (n-C16:0)  (periplasm)
   MetaNetX MNXR102984

39. Phospholipase A1 (phosphatidylethanolamine, n-C12:0) (periplasm) (PLIPA1E120pp)
   H2O + Phosphatidylethanolamine (didodecanoyl, n-C12:0) -> 2-Acyl-sn-glycero-3-phosphoethanolamine (n-C12:0) + Dodecanoate (n-C12:0) + H+  (periplasm)
   MetaNetX MNXR102974

40. Phospholipase A1 (phosphatidylethanolamine, n-C14:0) (periplasm) (PLIPA1E140pp)
   H2O + Phosphatidylethanolamine (ditetradecanoyl, n-C14:0) -> 2-Acyl-sn-glycero-3-phosphoethanolamine (n-C14:0) + H+ + Tetradecanoate (n-C14:0)  (periplasm)
   MetaNetX MNXR102975

41. Phospholipase A1 (phosphatidylethanolamine, n-C14:1) (periplasm) (PLIPA1E141pp)
   H2O + Phosphatidylethanolamine (ditetradec-7-enoyl, n-C14:1) -> 2-Acyl-sn-glycero-3-phosphoethanolamine (n-C14:1) + H+ + Tetradecenoate (n-C14:1)  (periplasm)
   MetaNetX MNXR102976

42. Phospholipase A1 (phosphatidylethanolamine, n-C16:0) (periplasm) (PLIPA1E160pp), EC 3.1.1.32
   H2O + Phosphatidylethanolamine (dihexadecanoyl, n-C16:0) -> 2-Acyl-sn-glycero-3-phosphoethanolamine (n-C16:0) + H+ + Hexadecanoate (n-C16:0)  (periplasm)
   MetaNetX MNXR102977

43. Phospholipase A1 (phosphatidylethanolamine, n-C16:1) (periplasm) (PLIPA1E161pp)
   H2O + Phosphatidylethanolamine (dihexadec-9enoyl, n-C16:1) -> 2-Acyl-sn-glycero-3-phosphoethanolamine (n-C16:1) + H+ + Hexadecenoate (n-C16:1)  (periplasm)
   MetaNetX MNXR102978

44. Phospholipase A1 (phosphatidylethanolamine, n-C18:0) (periplasm) (PLIPA1E180pp), EC 3.1.1.32
   H2O + Phosphatidylethanolamine (dioctadecanoyl, n-C18:0) -> 2-Acyl-sn-glycero-3-phosphoethanolamine (n-C18:0) + H+ + Octadecanoate (n-C18:0)  (periplasm)
   MetaNetX MNXR102979

45. Phospholipase A1 (phosphatidylethanolamine, n-C18:1) (periplasm) (PLIPA1E181pp)
   H2O + Phosphatidylethanolamine (dioctadec-11-enoyl, n-C18:1) -> 2-Acyl-sn-glycero-3-phosphoethanolamine (n-C18:1) + H+ + Octadecenoate (n-C18:1)  (periplasm)
   MetaNetX MNXR102980

46. Phospholipase A1 (phosphatidylglycerol, n-C14:1) (periplasm) (PLIPA1G141pp)
   H2O + Phosphatidylglycerol (ditetradec-7-enoyl, n-C14:1) -> 2-Acyl-sn-glycero-3-phosphoglycerol (n-C14:1) + H+ + Tetradecenoate (n-C14:1)  (periplasm)
   MetaNetX MNXR102983

47. Phospholipase A1 (phosphatidylglycerol, n-C16:1) (periplasm) (PLIPA1G161pp)
   H2O + Phosphatidylglycerol (dihexadec-9-enoyl, n-C16:1) -> 2-Acyl-sn-glycero-3-phosphoglycerol (n-C16:1) + H+ + Hexadecenoate (n-C16:1)  (periplasm)
   MetaNetX MNXR102985

48. Phospholipase A1 (phosphatidylglycerol, n-C18:0) (periplasm) (PLIPA1G180pp)
   H2O + Phosphatidylglycerol (dioctadecanoyl, n-C18:0) -> 2-Acyl-sn-glycero-3-phosphoglycerol (n-C18:0) + H+ + Octadecanoate (n-C18:0)  (periplasm)
   MetaNetX MNXR102986

49. Phospholipase A1 (phosphatidylglycerol, n-C18:1) (periplasm) (PLIPA1G181pp)
   H2O + Phosphatidylglycerol (dioctadec-11-enoyl, n-C18:1) -> 2-Acyl-sn-glycero-3-phosphoglycerol (n-C18:1) + H+ + Octadecenoate (n-C18:1)  (periplasm)
   MetaNetX MNXR102987

50. CDP-Diacylglycerol pyrophostatase (n-C16:0) (CDAPPA160), EC 3.6.1.26
   CDP-1,2-dihexadecanoylglycerol + H2O -> CMP + 2 H+ + 1,2-dihexadecanoyl-sn-glycerol 3-phosphate  (cytosol)
   MetaNetX MNXR96503

51. CDP-diacylglycerol synthetase (n-C16:0) (DASYN160), EC 2.7.7.41
   CTP + H+ + 1,2-dihexadecanoyl-sn-glycerol 3-phosphate -> CDP-1,2-dihexadecanoylglycerol + Diphosphate  (cytosol)
   Genes: CL_bin_27_GM001587
   MetaNetX MNXR97157

Genes: CL_bin_27_GM000101, CL_bin_27_GM000660, CL_bin_27_GM001069, CL_bin_27_GM001587, CL_bin_27_GM001470